One subsystem of 1196162.3 (emmamglass/PATHGENN), a genome-scale metabolic model of Listeria monocytogenes serotype 4b str. 10-0809: 15 reactions and 20 genes.
The model file names no subsystems; reactions are grouped by the subsystem or pathway that their identifiers have in BiGG, VMH, KEGG or MetaCyc, so a group may be only a fragment of its pathway.
The model names genes by KEGG entries, such as lmf:LMOf2365_1460. These are probably homologs, not this organism's own genes.

1. (E)-4-hydroxy-3-methylbut-2-en-1-yl-diphosphate:oxidized ferredoxin, EC 1.17.7.1
   2-C-methyl-D-erythritol2-4-cyclodiphosphate + 2 Reducedferredoxin + 2 H+ <-> 1-Hydroxy-2-methyl-2-butenyl 4-diphosphate + 2 Oxidizedferredoxin + H2O  (cytosol)
   Genes: lmf:LMOf2365_1460 or azz:DEW08_08080

2. (E)-4-hydroxy-3-methylbut-2-en-1-yl diphosphate reductase, EC 1.17.1.2
   NADH + H+ + 1-Hydroxy-2-methyl-2-butenyl 4-diphosphate -> H2O + NAD + DMAPP  (cytosol)
   Genes: piv:NCTC13079_00754 or mtho:MOTHE_c13140 or lmf:LMOf2365_1470

3. Isopentenylpyrophosphate Isomerase, EC 5.3.3.2
   Isopentenyldiphosphate <-> DMAPP  (cytosol)
   Genes: mcol:MCOLE_v1c04920 or lmf:LMOf2365_1402

4. (2E,6E)-farnesyl diphosphate synthetase, EC 2.5.1.1
   Isopentenyldiphosphate + DMAPP -> PPi + H+ + Geranyldiphosphate  (cytosol)
   Genes: lmf:LMOf2365_1380

5. (2E,6E)-farnesyl diphosphate synthase, EC 2.5.1.10
   Geranyldiphosphate + Isopentenyldiphosphate -> PPi + H+ + Farnesyldiphosphate  (cytosol)
   Genes: lmf:LMOf2365_1380

6. Heppp Synthase, EC 2.5.1.30
   4 Isopentenyldiphosphate + Farnesyldiphosphate -> all-trans-Heptaprenyl diphosphate + 4 PPi + 4 H+  (cytosol)
   Genes: lmox:AX24_07425 or lmf:LMOf2365_2614 or lmo:lmo2640 or sth:STH903 or lmog:BN389_19570

7. Trans,Trans-Farnesyl-Diphosphate:Isopentenyl-Diphosphate Farnesyltranstransferase, EC 2.5.1.29
   Isopentenyldiphosphate + Farnesyldiphosphate -> Geranylgeranyl diphosphate + PPi + H+  (cytosol)
   Genes: lmf:LMOf2365_1380

8. (E)-4-hydroxy-3-methylbut-2-en-1-yl diphosphate reductase, EC 1.17.1.2
   NADPH + H+ + 1-Hydroxy-2-methyl-2-butenyl 4-diphosphate -> H2O + NADP + Isopentenyldiphosphate  (cytosol)
   Genes: piv:NCTC13079_00754 or mtho:MOTHE_c13140 or lmf:LMOf2365_1470

9. Di-Trans,Poly-Cis-Decaprenyl-Diphosphate:Isopentenyl-Diphosphate, EC 2.5.1.31
   trans,trans,cis-Geranylgeranyl diphosphate + 7 Isopentenyldiphosphate -> Bactoprenyl diphosphate + 7 PPi + 7 H+  (cytosol)
   Genes: lmf:LMOf2365_1332

10. Cdp-Me Kinase, EC 2.7.1.148
   4--cytidine5-diphospho-2-C-methyl-D-erythritol + ATP <-> 2-phospho-4--cytidine5-diphospho-2-C-methyl-D-erythritol + ADP + H+  (cytosol)
   Genes: lmf:LMOf2365_0201

11. Hydroxymethylglutaryl-Coa Reductase, EC 1.1.1.88
   Mevalonic acid + 2 NAD + CoA <-> 2 NADH + 2 H+ + HMG-CoA  (cytosol)
   Genes: lmf:LMOf2365_0844

12. Atp:(R)-5-Phosphomevalonate Phosphotransferase, EC 2.7.4.2
   5-phosphomevalonate + ATP + H+ <-> ADP + 5-diphosphomevalonate  (cytosol)
   Genes: lmf:LMOf2365_0013

13. Atp:(R)-5-Diphosphomevalonate Carboxy-Lyase (Adding Atp; Isopentenyl-Diphosphate-Forming), EC 4.1.1.33
   5-diphosphomevalonate + ATP -> Isopentenyldiphosphate + ADP + Phosphate + CO2  (cytosol)
   Genes: lmf:LMOf2365_0012

14. 2-C-methyl-D-erythritol 2,4-cyclodiphosphate synthase, EC 4.6.1.12
   CMP + 2-C-methyl-D-erythritol2-4-cyclodiphosphate -> 2-phospho-4--cytidine5-diphospho-2-C-methyl-D-erythritol  (cytosol)
   Genes: lmf:LMOf2365_0248

15. 1-Deoxy-D-xylulose-5-phosphate isomeroreductase, EC 1.1.1.267
   2-C-methyl-D-erythritol4-phosphate + NADP <-> NADPH + H+ + 1-deoxy-D-xylulose5-phosphate  (cytosol)
   Genes: lmf:LMOf2365_1334

Genes: lmf:LMOf2365_1460, azz:DEW08_08080, lmox:AX24_07425, lmf:LMOf2365_2614, lmo:lmo2640, sth:STH903, lmog:BN389_19570, lmf:LMOf2365_1332, lmf:LMOf2365_0201, lmf:LMOf2365_0012, mcol:MCOLE_v1c04920, lmf:LMOf2365_1402, piv:NCTC13079_00754, mtho:MOTHE_c13140, lmf:LMOf2365_1470, lmf:LMOf2365_1380, lmf:LMOf2365_0844, lmf:LMOf2365_0013, lmf:LMOf2365_0248, lmf:LMOf2365_1334

Subsystem: Terpenoid backbone biosynthesis